Metabolic pathways - Haliangium ochraceum (part 8 of 8)
KEGG pathway hoh01100
Organism: Haliangium ochraceum (Prokaryotes > Bacteria > Myxococcota > Haliangium)
Genes are placed on KEGG's reference pathway by orthology. The organism may not use every step.

Further reactions:
- R-S-Glutathione <=> R-S-Cysteinylglycine. R-S-Glutathione + H2O <=> R-S-Cysteinylglycine + L-Glutamate (R03916, EC 2.3.2.2). Catalysed by gamma-glutamyltranspeptidase / glutathione hydrolase: Hoch_1758, Hoch_3500, Hoch_4488, Hoch_4900, Hoch_6136.
- R-S-Cysteinylglycine <=> S-Substituted L-cysteine. R-S-Cysteinylglycine + H2O <=> S-Substituted L-cysteine + Glycine (R04951, EC 3.4.11.1, 3.4.11.2). Catalysed by leucyl aminopeptidase: Hoch_0008, Hoch_0148; aminopeptidase N: Hoch_5408.
- Glutathione disulfide <=> Glutathione. 2 Glutathione + NADP+ <=> Glutathione disulfide + NADPH + H+ (R00115, EC 1.8.1.7). Catalysed by glutathione reductase (NADPH): Hoch_5726.
- Glutathione <=> 5-Oxoproline + Cys-Gly. Glutathione <=> Cys-Gly + 5-Oxoproline (R11861, EC 4.3.2.7). Catalysed by glutathione-specific gamma-glutamylcyclotransferase: Hoch_5331.
- Glutathione disulfide <=> Glutathione. Hydrogen peroxide + 2 Glutathione <=> Glutathione disulfide + 2 H2O (R00274, EC 1.11.1.9). Catalysed by glutathione peroxidase: Hoch_5382.
- Glutathione disulfide <=> Glutathione. 2 Glutathione + ROOH <=> Glutathione disulfide + H2O + ROH (R12578, EC 1.11.1.27). Catalysed by glutaredoxin/glutathione-dependent peroxiredoxin: Hoch_5126.
- L-Fuculose 1-phosphate <=> Glycerone phosphate. L-Fuculose 1-phosphate <=> Glycerone phosphate + (S)-Lactaldehyde (R02262, EC 4.1.2.17). Catalysed by L-fuculose-phosphate aldolase: Hoch_4427.
- 4-Hydroxy-2-oxoglutarate <=> Glyoxylate. 4-Hydroxy-2-oxoglutarate <=> Pyruvate + Glyoxylate (R00470, EC 4.1.3.42). Catalysed by 2-dehydro-3-deoxyphosphogluconate aldolase / (4S)-4-hydroxy-2-oxoglutarate aldolase: Hoch_4429.
- L-Asparagine <=> L-Aspartate. L-Asparagine + H2O <=> L-Aspartate + Ammonia (R00485, EC 3.5.1.1). Catalysed by L-asparaginase: Hoch_1778; L-asparaginase / beta-aspartyl-peptidase: Hoch_0724.
- Nitrile <=> Ammonia. Nitrile + 2 H2O <=> Carboxylate + Ammonia (R00540, EC 3.5.5.1). Catalysed by nitrilase: Hoch_4751.
- L-Asparagine <=> L-Aspartate. ATP + L-Aspartate + L-Glutamine + H2O <=> AMP + Diphosphate + L-Asparagine + L-Glutamate (R00578, EC 6.3.5.4). Catalysed by asparagine synthase (glutamine-hydrolysing): Hoch_1427, Hoch_3838, Hoch_5687.
- ITP <=> IMP. ITP + H2O <=> IMP + Diphosphate (R00720, EC 3.6.1.66). Catalysed by XTP/dITP diphosphohydrolase: Hoch_0568; nucleoside triphosphate diphosphatase: Hoch_2302.
- ITP <=> IDP. ATP + IDP <=> ADP + ITP (R00722, EC 2.7.4.6). Catalysed by nucleoside-diphosphate kinase: Hoch_5149.
- Ethanol <=> Acetaldehyde. Ethanol + NAD+ <=> Acetaldehyde + NADH + H+ (R00754, EC 1.1.1.1). Catalysed by S-(hydroxymethyl)glutathione dehydrogenase / alcohol dehydrogenase: Hoch_5737.
- Mannitol <=> D-Fructose. Mannitol + NAD+ <=> D-Fructose + NADH + H+ (R00868, EC 1.1.1.67). Catalysed by mannitol 2-dehydrogenase: Hoch_4543.
- Dolichyl phosphate D-mannose <=> GDP-mannose + Dolichyl phosphate. GDP-mannose + Dolichyl phosphate <=> GDP + Dolichyl phosphate D-mannose (R01009, EC 2.4.1.83). Catalysed by dolichol-phosphate mannosyltransferase: Hoch_0422.
- ADP-ribose <=> D-Ribose 5-phosphate. ADP-ribose + H2O <=> AMP + D-Ribose 5-phosphate (R01054, EC 3.6.1.13, 3.6.1.-). Catalysed by ADP-ribose diphosphatase: Hoch_3301, Hoch_5882.
- Acyl-[acyl-carrier protein] <=> trans-2,3-Dehydroacyl-[acyl-carrier protein]. Acyl-[acyl-carrier protein] + NADP+ <=> trans-2,3-Dehydroacyl-[acyl-carrier protein] + NADPH + H+ (R01404, EC 1.3.1.10). Catalysed by enoyl-[acyl-carrier protein] reductase I: Hoch_4907.
- Cob(I)alamin <=> Cobamide coenzyme. ATP + Cob(I)alamin <=> Triphosphate + Cobamide coenzyme (R01492, EC 2.5.1.17). Catalysed by cob(I)alamin adenosyltransferase: Hoch_0507.
- Deoxycytidine <=> dCMP. dCMP + H2O <=> Deoxycytidine + Orthophosphate (R01664, EC 3.1.3.5). Catalysed by 5'/3'-nucleotidase: Hoch_3740.
- Pyridoxal <=> Pyridoxamine. Pyridoxamine + H2O + Oxygen <=> Pyridoxal + Ammonia + Hydrogen peroxide (R01710, EC 1.4.3.5). Catalysed by pyridoxamine 5'-phosphate oxidase: Hoch_3489.
- Pyridoxal <=> Pyridoxine. Pyridoxine + Oxygen <=> Pyridoxal + Hydrogen peroxide (R01711, EC 1.4.3.5). Catalysed by pyridoxamine 5'-phosphate oxidase: Hoch_3489.
- (R)-S-Lactoylglutathione <=> (R)-Lactate. (R)-S-Lactoylglutathione + H2O <=> Glutathione + (R)-Lactate (R01736, EC 3.1.2.6). Catalysed by hydroxyacylglutathione hydrolase: Hoch_1171, Hoch_5360.
- O-Acetyl-L-homoserine <=> L-Homocysteine. O-Acetyl-L-homoserine + Thiosulfate + Thioredoxin + H+ <=> L-Homocysteine + Sulfite + Thioredoxin disulfide + Acetate (R02026). Catalysed by cystathionine gamma-synthase: Hoch_3411, Hoch_5099.
- N-Methylhistamine <=> Methylimidazole acetaldehyde. N-Methylhistamine + H2O + Oxygen <=> Methylimidazole acetaldehyde + Ammonia + Hydrogen peroxide (R04674, EC 1.4.3.4). Catalysed by monoamine oxidase: Hoch_5789.
- Nicotinamide-beta-riboside <=> Nicotinamide. Nicotinamide-beta-riboside + Orthophosphate <=> Nicotinamide + alpha-D-Ribose 1-phosphate (R02294, EC 2.4.2.1). Catalysed by purine-nucleoside phosphorylase: Hoch_6092.
- Nicotinamide-beta-riboside <=> Nicotinamide D-ribonucleotide. Nicotinamide D-ribonucleotide + H2O <=> Nicotinamide-beta-riboside + Orthophosphate (R02323, EC 3.1.3.5). Catalysed by 5'/3'-nucleotidase: Hoch_3740.
- Nicotinamide D-ribonucleotide <=> NAD+. NAD+ + H2O <=> AMP + Nicotinamide D-ribonucleotide (R00103, EC 3.6.1.9). Catalysed by nucleoside triphosphate diphosphatase: Hoch_2302.
- Nicotinamide D-ribonucleotide <=> NAD+. ATP + Nicotinamide D-ribonucleotide <=> Diphosphate + NAD+ (R00137, EC 2.7.7.18). Catalysed by nicotinate-nucleotide adenylyltransferase: Hoch_3718.
- Deoxycytidine <=> Deoxyuridine. Deoxycytidine + H2O <=> Deoxyuridine + Ammonia (R02485, EC 3.5.4.5). Catalysed by cytidine deaminase: Hoch_6091.
- Deoxyuridine <=> dUMP. dUMP + H2O <=> Deoxyuridine + Orthophosphate (R02102, EC 3.1.3.5). Catalysed by 5'/3'-nucleotidase: Hoch_3740.
- Deoxyuridine <=> Uracil. Deoxyuridine + Orthophosphate <=> Uracil + 2-Deoxy-D-ribose 1-phosphate (R02484, EC 2.4.2.1). Catalysed by purine-nucleoside phosphorylase: Hoch_6092.
- (R)-Lactaldehyde <=> Methylglyoxal. (R)-Lactaldehyde + NAD+ <=> Methylglyoxal + NADH + H+ (R02527, EC 1.1.1.79). Catalysed by glyoxylate/hydroxypyruvate reductase: Hoch_3783.
- (R)-S-Lactoylglutathione <=> Methylglyoxal. (R)-S-Lactoylglutathione <=> Glutathione + Methylglyoxal (R02530, EC 4.4.1.5). Catalysed by lactoylglutathione lyase: Hoch_5323, Hoch_6549.
- Prostaglandin F2alpha <=> Prostaglandin E2. Prostaglandin F2alpha + NADP+ <=> Prostaglandin E2 + NADPH + H+ (R02581, EC 1.1.1.184, 1.1.1.189). Catalysed by carbonyl reductase 1: Hoch_4302, Hoch_6753.
- beta-D-Fructose 6-phosphate <=> alpha-D-Glucose 6-phosphate. alpha-D-Glucose 6-phosphate <=> beta-D-Fructose 6-phosphate (R02740, EC 5.3.1.9). Catalysed by glucose-6-phosphate isomerase: Hoch_2369.
- 2-Deoxy-D-ribose 1-phosphate <=> 2-Deoxy-D-ribose 5-phosphate (R02749, EC 5.4.2.7). Catalysed by phosphopentomutase: Hoch_6094.
- 2-Deoxy-D-ribose 5-phosphate <=> D-Glyceraldehyde 3-phosphate. 2-Deoxy-D-ribose 5-phosphate <=> D-Glyceraldehyde 3-phosphate + Acetaldehyde (R01066, EC 4.1.2.4). Catalysed by deoxyribose-phosphate aldolase: Hoch_6095.
- 3-Oxoacyl-[acyl-carrier protein] <=> (3R)-3-Hydroxyacyl-[acyl-carrier protein]. (3R)-3-Hydroxyacyl-[acyl-carrier protein] + NADP+ <=> 3-Oxoacyl-[acyl-carrier protein] + NADPH + H+ (R02767, EC 1.1.1.100). Catalysed by 3-oxoacyl-[acyl-carrier protein] reductase: Hoch_0481, Hoch_5030, Hoch_5197, Hoch_5651.
- (3R)-3-Hydroxyacyl-[acyl-carrier protein] <=> trans-2,3-Dehydroacyl-[acyl-carrier protein]. (3R)-3-Hydroxyacyl-[acyl-carrier protein] <=> trans-2,3-Dehydroacyl-[acyl-carrier protein] + H2O (R10208, EC 4.2.1.59). Catalysed by 3-hydroxyacyl-[acyl-carrier-protein] dehydratase: Hoch_3970.
- UDP-N-acetylmuramoyl-L-alanine <=> UDP-N-acetylmuramoyl-L-alanyl-D-glutamate. ATP + UDP-N-acetylmuramoyl-L-alanine + D-Glutamate <=> ADP + Orthophosphate + UDP-N-acetylmuramoyl-L-alanyl-D-glutamate (R02783, EC 6.3.2.9). Catalysed by UDP-N-acetylmuramoylalanine--D-glutamate ligase: Hoch_1956.
- UDPMurNAc(oyl-L-Ala-D-gamma-Glu-L-Lys-D-Ala-D-Ala) <=> MurAc(oyl-L-Ala-D-gamma-Glu-L-Lys-D-Ala-D-Ala)-diphospho-undecaprenol. UDPMurNAc(oyl-L-Ala-D-gamma-Glu-L-Lys-D-Ala-D-Ala) + di-trans,poly-cis-Undecaprenyl phosphate <=> UMP + MurAc(oyl-L-Ala-D-gamma-Glu-L-Lys-D-Ala-D-Ala)-diphospho-undecaprenol (R05629, EC 2.7.8.13). Catalysed by phospho-N-acetylmuramoyl-pentapeptide-transferase: Hoch_1955.
- MurAc(oyl-L-Ala-D-gamma-Glu-L-Lys-D-Ala-D-Ala)-diphospho-undecaprenol <=> Undecaprenyl-diphospho-N-acetylmuramoyl-(N-acetylglucosamine)-L-alanyl-gamma-D-glutamyl-L-lysyl-D-alanyl-D-alanine. MurAc(oyl-L-Ala-D-gamma-Glu-L-Lys-D-Ala-D-Ala)-diphospho-undecaprenol + UDP-N-acetyl-alpha-D-glucosamine <=> Undecaprenyl-diphospho-N-acetylmuramoyl-(N-acetylglucosamine)-L-alanyl-gamma-D-glutamyl-L-lysyl-D-alanyl-D-alanine + UDP (R05662, EC 2.4.1.227). Catalysed by UDP-N-acetylglucosamine--N-acetylmuramyl-(pentapeptide) pyrophosphoryl-undecaprenol N-acetylglucosamine transferase: Hoch_5292.
- XTP <=> Xanthosine 5'-phosphate. XTP + H2O <=> Xanthosine 5'-phosphate + Diphosphate (R02720, EC 3.6.1.66). Catalysed by XTP/dITP diphosphohydrolase: Hoch_0568.
- 5-Hydroxyindoleacetaldehyde <=> Serotonin. Serotonin + H2O + Oxygen <=> 5-Hydroxyindoleacetaldehyde + Ammonia + Hydrogen peroxide (R02908, EC 1.4.3.4). Catalysed by monoamine oxidase: Hoch_5789.
- Pantetheine <=> Pantetheine 4'-phosphate. ATP + Pantetheine <=> ADP + Pantetheine 4'-phosphate (R02971, EC 2.7.1.33). Catalysed by type III pantothenate kinase: Hoch_4446.
- UDP-N-acetylmuramoyl-L-alanine <=> UDP-N-acetylmuramate. ATP + UDP-N-acetylmuramate + L-Alanine <=> ADP + Orthophosphate + UDP-N-acetylmuramoyl-L-alanine (R03193, EC 6.3.2.8). Catalysed by UDP-N-acetylmuramate--alanine ligase: Hoch_1995.
- O-Acetyl-L-homoserine <=> L-Cystathionine. O-Acetyl-L-homoserine + L-Cysteine <=> L-Cystathionine + Acetate (R03217, EC 2.5.1.48). Catalysed by cystathionine gamma-synthase: Hoch_3411, Hoch_5099.
- 4-Trimethylammoniobutanoate <=> Carnitine. 4-Trimethylammoniobutanoate + 2-Oxoglutarate + Oxygen <=> Carnitine + Succinate + CO2 (R02397, EC 1.14.11.1). Catalysed by gamma-butyrobetaine dioxygenase: Hoch_4369.
- 2',3'-Cyclic AMP <=> 3'-AMP. 2',3'-Cyclic AMP + H2O <=> 3'-AMP (R03537, EC 3.1.4.16). Catalysed by 2',3'-cyclic-nucleotide 2'-phosphodiesterase / 3'-nucleotidase: Hoch_1958.
- 3'-AMP <=> Adenosine. 3'-AMP + H2O <=> Adenosine + Orthophosphate (R01562, EC 3.1.3.6). Catalysed by 2',3'-cyclic-nucleotide 2'-phosphodiesterase / 3'-nucleotidase: Hoch_1958; 5'/3'-nucleotidase: Hoch_3740.
- 2',3'-Cyclic UMP <=> 3'-UMP. 2',3'-Cyclic UMP + H2O <=> 3'-UMP (R03538, EC 3.1.4.16). Catalysed by 2',3'-cyclic-nucleotide 2'-phosphodiesterase / 3'-nucleotidase: Hoch_1958.
- 3'-UMP <=> Uridine. 3'-UMP + H2O <=> Uridine + Orthophosphate (R01877, EC 3.1.3.6). Catalysed by 2',3'-cyclic-nucleotide 2'-phosphodiesterase / 3'-nucleotidase: Hoch_1958; 5'/3'-nucleotidase: Hoch_3740.
- Carbamate <=> Carbamoyl phosphate. ATP + Carbamate <=> ADP + Carbamoyl phosphate (R01395, EC 6.3.5.5). Catalysed by carbamoyl-phosphate synthase large subunit: Hoch_4206; carbamoyl-phosphate synthase small subunit: Hoch_3947.
- D-Allose 6-phosphate <=> D-Allulose 6-phosphate (R09030, EC 5.3.1.6). Catalysed by ribose 5-phosphate isomerase B: Hoch_5648.
- L-Selenocysteine <=> L-Alanine + Hydrogen selenide. L-Selenocysteine + Reduced acceptor <=> Hydrogen selenide + L-Alanine + Acceptor (R03599, EC 4.4.1.16). Catalysed by cysteine desulfurase / selenocysteine lyase: Hoch_1295, Hoch_3281, Hoch_4340.
- Hydrogen selenide <=> Selenophosphoric acid. ATP + Hydrogen selenide + H2O <=> AMP + Selenophosphoric acid + Orthophosphate (R03595, EC 2.7.9.3). Catalysed by selenide, water dikinase: Hoch_6596.
- Selenophosphoric acid <=> L-Selenocysteinyl-tRNA(Sec). L-Seryl-tRNA(Sec) + Selenophosphoric acid <=> L-Selenocysteinyl-tRNA(Sec) + Orthophosphate (R08219, EC 2.9.1.1). Catalysed by L-seryl-tRNA(Ser) seleniumtransferase: Hoch_2208.
- Glutaminyl-tRNA <=> L-Glutamine. ATP + L-Glutamine + tRNA(Gln) <=> AMP + Diphosphate + Glutaminyl-tRNA (R03652, EC 6.1.1.18). Catalysed by glutaminyl-tRNA synthetase: Hoch_6655.
- Aminoacetone <=> Methylglyoxal. Aminoacetone + H2O + Oxygen <=> Methylglyoxal + Ammonia + Hydrogen peroxide (R02529, EC 1.4.3.4). Catalysed by monoamine oxidase: Hoch_5789.
- Phylloquinone <=> Phylloquinol. Phylloquinone + NADH + H+ <=> Phylloquinol + NAD+ (R03816, EC 1.6.5.2). Catalysed by NAD(P)H dehydrogenase (quinone): Hoch_2640; NAD(P)H dehydrogenase (quinone): Hoch_3036.
- Glutaminyl-tRNA <=> L-Glutamyl-tRNA(Gln). Glutaminyl-tRNA + L-Glutamate + Orthophosphate + ADP <=> L-Glutamyl-tRNA(Gln) + L-Glutamine + ATP + H2O (R03905, EC 6.3.5.7). Catalysed by aspartyl-tRNA(Asn)/glutamyl-tRNA(Gln) amidotransferase subunit A: Hoch_6767; aspartyl-tRNA(Asn)/glutamyl-tRNA(Gln) amidotransferase subunit B: Hoch_6766; aspartyl-tRNA(Asn)/glutamyl-tRNA(Gln) amidotransferase subunit C: Hoch_6768.
- 2',3'-Cyclic CMP <=> 3'-CMP. 2',3'-Cyclic CMP + H2O <=> 3'-CMP (R03929, EC 3.1.4.16). Catalysed by 2',3'-cyclic-nucleotide 2'-phosphodiesterase / 3'-nucleotidase: Hoch_1958.
- 3'-CMP <=> Cytidine. 3'-CMP + H2O <=> Cytidine + Orthophosphate (R02370, EC 3.1.3.6). Catalysed by 2',3'-cyclic-nucleotide 2'-phosphodiesterase / 3'-nucleotidase: Hoch_1958; 5'/3'-nucleotidase: Hoch_3740.
- 3-Hydroxyisovaleryl-CoA <=> 3-Methylcrotonyl-CoA. 3-Hydroxyisovaleryl-CoA <=> 3-Methylcrotonyl-CoA + H2O (R04137, EC 4.2.1.17). Catalysed by 3-hydroxyacyl-CoA dehydrogenase / enoyl-CoA hydratase / 3-hydroxybutyryl-CoA epimerase: Hoch_1658, Hoch_3456; 3-hydroxyacyl-CoA dehydrogenase / enoyl-CoA hydratase / 3-hydroxybutyryl-CoA epimerase / enoyl-CoA isomerase: Hoch_1660.
- Globoside <=> alpha-D-Galactosyl-(1->4)-beta-D-galactosyl-(1->4)-beta-D-glucosyl-(1<->1)-ceramide. alpha-D-Galactosyl-(1->4)-beta-D-galactosyl-(1->4)-beta-D-glucosyl-(1<->1)-ceramide + N-Acetyl-D-galactosamine <=> Globoside + H2O (R04184, EC 3.2.1.52). Catalysed by hexosaminidase: Hoch_1475.
- alpha-D-Galactosyl-(1->4)-beta-D-galactosyl-(1->4)-beta-D-glucosyl-(1<->1)-ceramide <=> Lactosylceramide. alpha-D-Galactosyl-(1->4)-beta-D-galactosyl-(1->4)-beta-D-glucosyl-(1<->1)-ceramide + H2O <=> D-Galactose + Lactosylceramide (R03618, EC 3.2.1.22). Catalysed by alpha-galactosidase: Hoch_1987.
- (2S,3S)-3-Hydroxy-2-methylbutanoyl-CoA <=> 2-Methylacetoacetyl-CoA. (2S,3S)-3-Hydroxy-2-methylbutanoyl-CoA + NAD+ <=> 2-Methylacetoacetyl-CoA + NADH + H+ (R04203, EC 1.1.1.35). Catalysed by 3-hydroxyacyl-CoA dehydrogenase / enoyl-CoA hydratase / 3-hydroxybutyryl-CoA epimerase: Hoch_1658, Hoch_3456; 3-hydroxyacyl-CoA dehydrogenase / enoyl-CoA hydratase / 3-hydroxybutyryl-CoA epimerase / enoyl-CoA isomerase: Hoch_1660.
- (2S,3S)-3-Hydroxy-2-methylbutanoyl-CoA <=> 2-Methylbut-2-enoyl-CoA. (2S,3S)-3-Hydroxy-2-methylbutanoyl-CoA <=> 2-Methylbut-2-enoyl-CoA + H2O (R04204, EC 4.2.1.17). Catalysed by 3-hydroxyacyl-CoA dehydrogenase / enoyl-CoA hydratase / 3-hydroxybutyryl-CoA epimerase: Hoch_1658, Hoch_3456; 3-hydroxyacyl-CoA dehydrogenase / enoyl-CoA hydratase / 3-hydroxybutyryl-CoA epimerase / enoyl-CoA isomerase: Hoch_1660.
- 2-Methylbut-2-enoyl-CoA <=> (S)-2-Methylbutanoyl-CoA. (S)-2-Methylbutanoyl-CoA + Acceptor <=> 2-Methylbut-2-enoyl-CoA + Reduced acceptor (R03172, EC 1.3.8.1, 1.3.8.7). Catalysed by butyryl-CoA dehydrogenase: Hoch_3778; acyl-CoA dehydrogenase: Hoch_1654, Hoch_3365, Hoch_4197, Hoch_5486.
- 4-Hydroxyphenylethanol <=> 4-Hydroxyphenylacetaldehyde. 4-Hydroxyphenylethanol + NAD+ <=> 4-Hydroxyphenylacetaldehyde + NADH + H+ (R04304, EC 1.1.1.90). Catalysed by aryl-alcohol dehydrogenase: Hoch_1664.
- O-1-Alk-1-enyl-2-acyl-sn-glycero-3-phosphoethanolamine <=> 1-Alkenyl-2-acylglycerol. O-1-Alk-1-enyl-2-acyl-sn-glycero-3-phosphoethanolamine + H2O <=> 1-Alkenyl-2-acylglycerol + Ethanolamine phosphate (R07381, EC 3.1.4.3). Catalysed by phospholipase C: Hoch_4899.
- O-1-Alk-1-enyl-2-acyl-sn-glycero-3-phosphoethanolamine <=> 2-Acyl-1-(1-alkenyl)-sn-glycero-3-phosphate. O-1-Alk-1-enyl-2-acyl-sn-glycero-3-phosphoethanolamine + H2O <=> 2-Acyl-1-(1-alkenyl)-sn-glycero-3-phosphate + Ethanolamine (R07385, EC 3.1.4.4). Catalysed by phospholipase D1/2: Hoch_3786.
- N-Acetyl-D-galactosaminyl-(N-acetylneuraminyl)-D-galactosyl-D-glucosylceramide <=> GM3. N-Acetyl-D-galactosaminyl-(N-acetylneuraminyl)-D-galactosyl-D-glucosylceramide + H2O <=> GM3 + N-Acetyl-D-galactosamine (R04586, EC 3.2.1.52). Catalysed by hexosaminidase: Hoch_1475.
- 5-Hydroxykynurenamine <=> 4,6-Dihydroxyquinoline. 5-Hydroxykynurenamine + H2O + Oxygen <=> 4,6-Dihydroxyquinoline + Ammonia + Hydrogen peroxide + H2O (R04908, EC 1.4.3.4). Catalysed by monoamine oxidase: Hoch_5789.
- 5-Hydroxykynurenamine <=> 5-Hydroxykynurenine. 5-Hydroxykynurenamine + CO2 <=> 5-Hydroxykynurenine (R04909, EC 4.1.1.28). Catalysed by aromatic-L-amino-acid/L-tryptophan decarboxylase: Hoch_1305, Hoch_4065, Hoch_4339, Hoch_6192.
- Se-Methyl-L-selenocysteine <=> Methaneselenol. Se-Methyl-L-selenocysteine + H2O <=> Pyruvate + Ammonia + Methaneselenol (R09366, EC 4.4.1.1). Catalysed by cystathionine gamma-lyase: Hoch_6707.
- L-Selenocysteine <=> L-Selenocystathionine. O-Phosphorylhomoserine + L-Selenocysteine <=> L-Selenocystathionine + Orthophosphate (R04944, EC 2.5.1.48). Catalysed by cystathionine gamma-synthase: Hoch_3411, Hoch_5099.
- Selenohomocysteine <=> L-Selenomethionine. Selenohomocysteine + 5-Methyltetrahydropteroyltri-L-glutamate <=> L-Selenomethionine + Tetrahydropteroyltri-L-glutamate (R09365, EC 2.1.1.13). Catalysed by 5-methyltetrahydrofolate--homocysteine methyltransferase: Hoch_5287; methionine synthase / methylenetetrahydrofolate reductase (NADH): Hoch_4784.
- L-Selenomethionine <=> Methaneselenol. L-Selenomethionine + H2O <=> Methaneselenol + Ammonia + 2-Oxobutanoate (R04770, EC 4.4.1.1, 4.4.1.11). Catalysed by cystathionine gamma-lyase: Hoch_6707; methionine-gamma-lyase: Hoch_5145.
- L-Selenomethionine <=> Selenomethionyl-tRNA(Met). ATP + L-Selenomethionine + tRNA(Met) <=> AMP + Diphosphate + Selenomethionyl-tRNA(Met) (R04773, EC 6.1.1.10). Catalysed by methionyl-tRNA synthetase: Hoch_1838.
- L-Selenocysteine <=> L-Selenocystathionine. O-Succinyl-L-homoserine + L-Selenocysteine <=> L-Selenocystathionine + Succinate (R04946, EC 2.5.1.48). Catalysed by cystathionine gamma-synthase: Hoch_3411, Hoch_5099.
- GA2 <=> Lactosylceramide. GA2 + H2O <=> Lactosylceramide + N-Acetyl-D-galactosamine (R03492, EC 3.2.1.52). Catalysed by hexosaminidase: Hoch_1475.
- 2',3'-Cyclic GMP <=> Guanosine 3'-phosphate. 2',3'-Cyclic GMP + H2O <=> Guanosine 3'-phosphate (R05135, EC 3.1.4.16). Catalysed by 2',3'-cyclic-nucleotide 2'-phosphodiesterase / 3'-nucleotidase: Hoch_1958.
- Guanosine 3'-phosphate <=> Guanosine. Guanosine 3'-phosphate + H2O <=> Guanosine + Orthophosphate (R02148, EC 3.1.3.6). Catalysed by 2',3'-cyclic-nucleotide 2'-phosphodiesterase / 3'-nucleotidase: Hoch_1958; 5'/3'-nucleotidase: Hoch_3740.
- trans-3-Chloroallyl aldehyde <=> trans-3-Chloro-2-propene-1-ol. trans-3-Chloro-2-propene-1-ol + NAD+ <=> trans-3-Chloroallyl aldehyde + NADH + H+ (R05233, EC 1.1.1.1). Catalysed by S-(hydroxymethyl)glutathione dehydrogenase / alcohol dehydrogenase: Hoch_5737.
- cis-3-Chloroallyl aldehyde <=> cis-3-Chloro-2-propene-1-ol. cis-3-Chloro-2-propene-1-ol + NAD+ <=> cis-3-Chloroallyl aldehyde + NADH + H+ (R05234, EC 1.1.1.1). Catalysed by S-(hydroxymethyl)glutathione dehydrogenase / alcohol dehydrogenase: Hoch_5737.
- L-Allothreonine <=> Glycine. L-Allothreonine <=> Glycine + Acetaldehyde (R06171, EC 4.1.2.48). Catalysed by threonine aldolase: Hoch_3444.
- (6Z,9Z,12Z)-Octadecatrienoic acid <=> Linoleate. Linoleate + 2 Reduced ferredoxin + Oxygen + 2 H+ <=> (6Z,9Z,12Z)-Octadecatrienoic acid + 2 Oxidized ferredoxin + 2 H2O (R07063, EC 1.14.19.46). Catalysed by sn-1 linoleoyl-lipid 6-desaturase: Hoch_5632.
- 2-Fluorobenzoate <=> 2-Fluorocyclohexadiene-cis,cis-1,2-diol-1-carboxylate. 2-Fluorobenzoate + NADH + H+ + Oxygen <=> 2-Fluorocyclohexadiene-cis,cis-1,2-diol-1-carboxylate + NAD+ (R08100, EC 1.14.12.10). Catalysed by benzoate/toluate 1,2-dioxygenase reductase component: Hoch_5279.
- 3-Fluorobenzoate <=> 5-Fluorocyclohexadiene-cis,cis-1,2-diol-1-carboxylate. 3-Fluorobenzoate + NADH + H+ + Oxygen <=> 5-Fluorocyclohexadiene-cis,cis-1,2-diol-1-carboxylate + NAD+ (R08109, EC 1.14.12.10). Catalysed by benzoate/toluate 1,2-dioxygenase reductase component: Hoch_5279.
- 4-Fluorobenzoate <=> 4-Fluorocyclohexadiene-cis,cis-1,2-diol-1-carboxylate. 4-Fluorobenzoate + NADH + H+ + Oxygen <=> 4-Fluorocyclohexadiene-cis,cis-1,2-diol-1-carboxylate + NAD+ (R08110, EC 1.14.12.10). Catalysed by benzoate/toluate 1,2-dioxygenase reductase component: Hoch_5279.
- Linamarin <=> Acetone cyanohydrin. Linamarin + H2O <=> Acetone cyanohydrin + beta-D-Glucose (R10040, EC 3.2.1.21). Catalysed by beta-glucosidase: Hoch_1250, Hoch_2072; beta-glucosidase: Hoch_1481, Hoch_6082.
- (S)-2-Aminobutanoate <=> 2-Oxobutanoate. (S)-2-Aminobutanoate + 2-Oxoglutarate <=> 2-Oxobutanoate + L-Glutamate (R10991, EC 2.6.1.42). Catalysed by branched-chain amino acid aminotransferase: Hoch_1085, Hoch_3033, Hoch_3367, Hoch_6151, Hoch_6535.
- (S)-2-Aminobutanoate <=> gamma-L-Glutamyl-L-2-aminobutyrate. ATP + L-Glutamate + (S)-2-Aminobutanoate <=> ADP + Orthophosphate + gamma-L-Glutamyl-L-2-aminobutyrate (R10993, EC 6.3.2.2). Catalysed by glutamate---cysteine ligase: Hoch_4142.
- gamma-L-Glutamyl-L-2-aminobutyrate <=> Ophthalmate. ATP + gamma-L-Glutamyl-L-2-aminobutyrate + Glycine <=> ADP + Orthophosphate + Ophthalmate (R10994, EC 6.3.2.3). Catalysed by glutathione synthase: Hoch_0049.
- Acyl-[acyl-carrier protein] <=> Acyl phosphate. Acyl-[acyl-carrier protein] + Orthophosphate <=> Acyl phosphate + Acyl-carrier protein (R12240, EC 2.3.1.274). Catalysed by phosphate acyltransferase: Hoch_1891, Hoch_4042.
- Daidzin <=> Daidzein. Daidzin + H2O <=> Daidzein + beta-D-Glucose (R13051, EC 3.2.1.21). Catalysed by beta-glucosidase: Hoch_1250, Hoch_2072; beta-glucosidase: Hoch_1481, Hoch_6082.
- Acyl-[acyl-carrier protein] + Malonyl-[acyl-carrier protein] <=> 3-Oxoacyl-[acyl-carrier protein] + CO2 + Acyl-carrier protein (R02768, EC 2.3.1.179). Catalysed by 3-oxoacyl-[acyl-carrier-protein] synthase II: Hoch_5649.

Other genes on the map:
- Hoch_6429: Stearoyl-CoA 9-desaturase [K00507; EC 1.14.19.1]
- Hoch_4472: ATP synthase F0, A subunit [K02108]
- Hoch_6066: H+transporting two-sector ATPase B/B' subunit [K02109]
- Hoch_6067: H+transporting two-sector ATPase B/B' subunit [K02109]
- Hoch_4471: H+transporting two-sector ATPase C subunit [K02110]
- Hoch_6064: ATP synthase F1, alpha subunit [K02111; EC 7.1.2.2, 7.2.2.1]
- Hoch_6062: ATP synthase F1, beta subunit [K02112; EC 7.1.2.2, 7.2.2.1]
- Hoch_6065: ATP synthase F1, delta subunit [K02113]
- Hoch_6061: ATP synthase F1, epsilon subunit [K02114]
- Hoch_6063: ATP synthase F1, gamma subunit [K02115]
- Hoch_2420: cytochrome c oxidase, subunit I [K02274; EC 7.1.1.9]
- Hoch_2705: Cytochrome-c oxidase [K02274; EC 7.1.1.9]
- Hoch_2419: cytochrome c oxidase, subunit II [K02275; EC 7.1.1.9]
- Hoch_2706: cytochrome c oxidase, subunit II [K02275; EC 7.1.1.9]
- Hoch_2421: cytochrome c oxidase subunit III [K02276; EC 7.1.1.9]
- Hoch_2704: cytochrome c oxidase subunit III [K02276; EC 7.1.1.9]
- Hoch_2422: caa(3)-type oxidase, subunit IV [K02277; EC 7.1.1.9]
- Hoch_2703: caa(3)-type oxidase, subunit IV [K02277; EC 7.1.1.9]
- Hoch_1952: Peptidoglycan glycosyltransferase [K03587; EC 3.4.16.4]
- Hoch_5026: penicillin-binding protein transpeptidase [K03587; EC 3.4.16.4]
- Hoch_0382: FAD-dependent pyridine nucleotide-disulphide oxidoreductase [K03885; EC 1.6.5.9]
- Hoch_3894: Rieske (2Fe-2S) iron-sulphur domain protein [K03886; EC 7.1.1.8]
- Hoch_2368: penicillin-binding protein transpeptidase [K05364]
- Hoch_0293: Peptidoglycan glycosyltransferase [K05366; EC 2.4.99.28, 3.4.16.4]
- Hoch_3394: penicillin-binding protein, 1A family [K05366; EC 2.4.99.28, 3.4.16.4]
- Hoch_4435: penicillin-binding protein, 1A family [K05366; EC 2.4.99.28, 3.4.16.4]
- Hoch_4619: glycosyl transferase family 51 [K05366; EC 2.4.99.28, 3.4.16.4]
- Hoch_5669: glycosyl transferase family 51 [K05366; EC 2.4.99.28, 3.4.16.4]
- Hoch_2139: Peptidoglycan glycosyltransferase [K05367; EC 2.4.99.28]
- Hoch_5929: penicillin-binding protein 2 [K05515; EC 3.4.16.4]
- Hoch_2202: D-alanyl-D-alaninecarboxypeptidase/D-alanyl-D-al anine-endopeptidase [K07259; EC 3.4.16.4, 3.4.21.-]
- Hoch_3907: peptidase S13 D-Ala-D-Ala carboxypeptidase C [K07259; EC 3.4.16.4, 3.4.21.-]
- Hoch_4362: lysine N6-hydroxylase/L-ornithine N5-oxygenase family protein [K10531; EC 1.14.13.195, 1.14.13.196]
- Hoch_6165: lysine N6-hydroxylase/L-ornithine N5-oxygenase family protein [K10531; EC 1.14.13.195, 1.14.13.196]
- Hoch_2508: hypothetical protein [K13687; EC 2.4.2.-]
- Hoch_0696: protein of unknown function DUF1702 [K21161]
- Hoch_0695: ASPIC/UnbV domain protein [K21162]
- Hoch_0694: hypothetical protein [K21163]
- Hoch_0437: Alkanesulfonate monooxygenase [K26058; EC 1.14.14.181]

Modules complete in this genome:
- Serine biosynthesis, glycerate-3P => serine (M00020)
- Cysteine biosynthesis, serine => cysteine (M00021)
- Shikimate pathway, phosphoenolpyruvate + erythrose-4P => chorismate (M00022)
- Tryptophan biosynthesis, chorismate => tryptophan (M00023)
- Tetrahydrofolate biosynthesis, GTP => THF (M00126)
- C10-C20 isoprenoid biosynthesis, bacteria (M00364)
- Adenine ribonucleotide biosynthesis, IMP => ADP,ATP (M00049)
- Guanine ribonucleotide biosynthesis, IMP => GDP,GTP (M00050)
- Pyrimidine ribonucleotide biosynthesis, UMP => UDP/UTP,CDP/CTP (M00052)
- beta-Oxidation, acyl-CoA synthesis (M00086)
- CMP-KDO biosynthesis, ribulose-5P => CMP-KDO (M00063)
- Cysteine biosynthesis, homocysteine + serine => cysteine (M00338)
- Histidine degradation, histidine => N-formiminoglutamate => glutamate (M00045)
- Citrate cycle, first carbon oxidation, oxaloacetate => 2-oxoglutarate (M00010)
- Citrate cycle, second carbon oxidation, 2-oxoglutarate => oxaloacetate (M00011)
- Glyoxylate cycle (M00012)
- Glycolysis, core module involving three-carbon compounds (M00002)
- PRPP biosynthesis, ribose-5P => PRPP (M00005)
- Glycolysis (Embden-Meyerhof pathway), glucose => pyruvate (M00001)
- NAD biosynthesis, aspartate => quinolinate => NAD (M00115)
- Glutathione biosynthesis, glutamate => glutathione (M00118)
- Pentose phosphate pathway, non-oxidative phase, fructose-6P => ribose-5P (M00007)
- Entner-Doudoroff pathway, glucose-6P => glyceraldehyde-3P + pyruvate (M00008)
- Citrate cycle (TCA cycle, Krebs cycle) (M00009)
- Proline biosynthesis, glutamate => proline (M00015)
- Lysine biosynthesis, succinyl-DAP pathway, aspartate => lysine (M00016)
- Threonine biosynthesis, aspartate => homoserine => threonine (M00018)
- Coenzyme A biosynthesis, pantothenate => CoA (M00120)
- Heme biosynthesis, plants and bacteria, glutamate => heme (M00121)
- Biotin biosynthesis, pimeloyl-ACP/CoA => biotin (M00123)
- Lycopene biosynthesis, geranylgeranyl-PP => lycopene (M00097)
- Acylglycerol degradation (M00098)
- Assimilatory sulfate reduction, sulfate => H2S (M00176)
- Cytochrome c oxidase, prokaryotes (M00155)
- UDP-Glc biosynthesis, Glc => UDP-Glc (M00549)
- Glycine cleavage system (M00621)
- Trehalose biosynthesis, D-glucose-1P => trehalose (M00565)
- F-type ATPase, prokaryotes and chloroplasts (M00157)
- Fatty acid biosynthesis, initiation (M00082)
- Fatty acid biosynthesis, elongation (M00083)
- CAM (Crassulacean acid metabolism), dark (M00168)
- Pyruvate oxidation, pyruvate => acetyl-CoA (M00307)
- beta-Oxidation (M00087)
- Phosphatidylethanolamine (PE) biosynthesis, PA => PS => PE (M00093)
- CAM (Crassulacean acid metabolism), light (M00169)
- Arginine biosynthesis, ornithine => arginine (M00844)
- Glycogen degradation, glycogen => glucose-6P (M00855)
- Glycogen biosynthesis, glucose-1P => glycogen/starch (M00854)
- Lipoic acid biosynthesis, plants and bacteria, octanoyl-ACP => dihydrolipoyl-E2/H (M00881)
- Molybdenum cofactor biosynthesis, GTP => molybdenum cofactor (M00880)
- Proline degradation, proline => glutamate (M00970)
- Guanine ribonucleotide degradation, GMP => Urate (M00959)
- UDP-GlcNAc biosynthesis, prokaryotes, Fru-6P => UDP-GlcNAc (M00909)
- Adenine ribonucleotide degradation, AMP => Urate (M00958)
- UDP-MurNAc biosynthesis, Fru-6P => UDP-MurNAc (M00995)
- UDP-GalNAcA biosynthesis, UDP-GlcNAc => UDP-GalNAcA (M01036)
- Ornithine-ammonia cycle (M00978)

Related pathways:
- Glycolysis / Gluconeogenesis; Citrate cycle (TCA cycle); Pentose phosphate pathway; Pentose and glucuronate interconversions; Fructose and mannose metabolism; Galactose metabolism; Ascorbate and aldarate metabolism; Fatty acid biosynthesis; Fatty acid degradation; Ubiquinone and other terpenoid-quinone biosynthesis; Oxidative phosphorylation; Arginine biosynthesis; Purine metabolism; Pyrimidine metabolism; Alanine, aspartate and glutamate metabolism; Glycine, serine and threonine metabolism; Monobactam biosynthesis; Cysteine and methionine metabolism; Valine, leucine and isoleucine degradation; Valine, leucine and isoleucine biosynthesis; Lysine biosynthesis; Lysine degradation; Penicillin and cephalosporin biosynthesis; Arginine and proline metabolism; Carbapenem biosynthesis; Histidine metabolism; Tyrosine metabolism; Phenylalanine metabolism; Benzoate degradation; Fluorobenzoate degradation; Tryptophan metabolism; Phenylalanine, tyrosine and tryptophan biosynthesis; Novobiocin biosynthesis; Phenazine biosynthesis; beta-Alanine metabolism; Taurine and hypotaurine metabolism; Selenocompound metabolism; Cyanoamino acid metabolism; D-Amino acid metabolism; Glutathione metabolism; Starch and sucrose metabolism; Other glycan degradation; Amino sugar and nucleotide sugar metabolism; Streptomycin biosynthesis; Polyketide sugar unit biosynthesis; Lipopolysaccharide biosynthesis; O-Antigen nucleotide sugar biosynthesis; Exopolysaccharide biosynthesis; Peptidoglycan biosynthesis; Teichoic acid biosynthesis; Glycerolipid metabolism; Inositol phosphate metabolism; Glycerophospholipid metabolism; Ether lipid metabolism; Arachidonic acid metabolism; alpha-Linolenic acid metabolism; Sphingolipid metabolism; Pyruvate metabolism; Xylene degradation; Chloroalkane and chloroalkene degradation; Naphthalene degradation; Aminobenzoate degradation; Glyoxylate and dicarboxylate metabolism; Nitrotoluene degradation; Propanoate metabolism; Styrene degradation; Butanoate metabolism; C5-Branched dibasic acid metabolism; One carbon pool by folate; Methane metabolism; Thiamine metabolism; Riboflavin metabolism; Vitamin B6 metabolism; Nicotinate and nicotinamide metabolism; Pantothenate and CoA biosynthesis; Biotin metabolism; Lipoic acid metabolism; Folate biosynthesis; Porphyrin metabolism; Terpenoid backbone biosynthesis; Carotenoid biosynthesis; Pinene, camphor and geraniol degradation; Sesquiterpenoid and triterpenoid biosynthesis; Nitrogen metabolism; Sulfur metabolism; Caprolactam degradation; Degradation of flavonoids; Biosynthesis of various plant secondary metabolites; Biosynthesis of unsaturated fatty acids; Biosynthesis of siderophore group nonribosomal peptides; Biosynthesis of vancomycin group antibiotics; Biosynthesis of enediyne antibiotics
